Thiamine metabolism - Yersinia pestis Antiqua (biovar Antiqua)
KEGG pathway ypa00730
Organism: Yersinia pestis Antiqua (biovar Antiqua) (Prokaryotes > Bacteria > Enterobacteria > Yersinia)
The steps and any description are KEGG's general ones. This genome's genes are matched to them by orthology.
Class: Metabolism > Metabolism of cofactors and vitamins

## Thiamine biosynthesis, prokaryotes, AIR (+ DXP/tyrosine) => TMP/TPP (module M00127, complete in this genome)
Step 1: Sulfur-carrier protein => Adenylyl-[sulfur-carrier protein]. Sulfur-carrier protein + ATP <=> Adenylyl-[sulfur-carrier protein] + Diphosphate (R07459, EC 2.7.7.73). Catalysed by sulfur carrier protein ThiS adenylyltransferase: YPA_3613.
Step 2: Adenylyl-[sulfur-carrier protein] => Thiocarboxy-[sulfur-carrier protein]. [Enzyme]-S-sulfanylcysteine + Adenylyl-[sulfur-carrier protein] + Reduced acceptor <=> AMP + Thiocarboxy-[sulfur-carrier protein] + [Enzyme]-cysteine + Acceptor (R07461, EC 2.8.1.4). Catalysed by tRNA uracil 4-sulfurtransferase: YPA_2667.
Step 3: New starting compound: L-Tyrosine => Iminoglycine. L-Tyrosine + S-Adenosyl-L-methionine + Reduced acceptor <=> Iminoglycine + 4-Cresol + 5'-Deoxyadenosine + L-Methionine + Acceptor (R10246, EC 4.1.99.19). Catalysed by 2-iminoacetate synthase: YPA_3616.
Step 4: 1-Deoxy-D-xylulose 5-phosphate + Iminoglycine + Thiocarboxy-[sulfur-carrier protein] => 2-[(2R,5Z)-2-Carboxy-4-methylthiazol-5(2H)-ylidene]ethyl phosphate. 1-Deoxy-D-xylulose 5-phosphate + Iminoglycine + Thiocarboxy-[sulfur-carrier protein] <=> 2-[(2R,5Z)-2-Carboxy-4-methylthiazol-5(2H)-ylidene]ethyl phosphate + Sulfur-carrier protein + 2 H2O (R10247, EC 2.8.1.10). Catalysed by thiazole synthase: YPA_3615.
Step 5: 2-[(2R,5Z)-2-Carboxy-4-methylthiazol-5(2H)-ylidene]ethyl phosphate => 2-(2-Carboxy-4-methylthiazol-5-yl)ethyl phosphate. Reaction R09977. No gene is listed for this step.
Step 6: New starting compound: Aminoimidazole ribotide => 4-Amino-2-methyl-5-(phosphooxymethyl)pyrimidine. Aminoimidazole ribotide + S-Adenosyl-L-methionine <=> 4-Amino-2-methyl-5-(phosphooxymethyl)pyrimidine + 5'-Deoxyadenosine + L-Methionine + Formate + CO (R03472, EC 4.1.99.17). Catalysed by phosphomethylpyrimidine synthase: YPA_3611.
Step 7: 4-Amino-2-methyl-5-(phosphooxymethyl)pyrimidine => 4-Amino-5-hydroxymethyl-2-methylpyrimidine diphosphate. ATP + 4-Amino-2-methyl-5-(phosphooxymethyl)pyrimidine <=> ADP + 4-Amino-5-hydroxymethyl-2-methylpyrimidine diphosphate (R04509, EC 2.7.4.7). Catalysed by hydroxymethylpyrimidine/phosphomethylpyrimidine kinase: YPA_2299.
Step 8: 4-Amino-5-hydroxymethyl-2-methylpyrimidine diphosphate + 2-(2-Carboxy-4-methylthiazol-5-yl)ethyl phosphate => Thiamin monophosphate. 4-Amino-5-hydroxymethyl-2-methylpyrimidine diphosphate + 2-(2-Carboxy-4-methylthiazol-5-yl)ethyl phosphate <=> Thiamin monophosphate + Diphosphate + CO2 (R10712, EC 2.5.1.3). Catalysed by thiamine-phosphate pyrophosphorylase: YPA_3612.
Step 9: Thiamin monophosphate => Thiamin diphosphate. ATP + Thiamin monophosphate <=> ADP + Thiamin diphosphate (R00617, EC 2.7.4.16). Catalysed by thiamine-monophosphate kinase: YPA_2674.

## Thiamine salvage pathway, HMP/HET => TMP (module M00899, partly present)
Step 1: 5-(2-Hydroxyethyl)-4-methylthiazole => 4-Methyl-5-(2-phosphooxyethyl)thiazole. Reaction R04448. No gene is listed for this step.
Step 2: New starting compound: 4-Amino-5-hydroxymethyl-2-methylpyrimidine => 4-Amino-2-methyl-5-(phosphooxymethyl)pyrimidine. ATP + 4-Amino-5-hydroxymethyl-2-methylpyrimidine <=> ADP + 4-Amino-2-methyl-5-(phosphooxymethyl)pyrimidine (R03471, EC 2.7.1.49). Catalysed by hydroxymethylpyrimidine/phosphomethylpyrimidine kinase: YPA_2299.
Step 3: 4-Amino-2-methyl-5-(phosphooxymethyl)pyrimidine => 4-Amino-5-hydroxymethyl-2-methylpyrimidine diphosphate. Reaction R04509 (YPA_2299), as in step 7 of module M00127.
Step 4: 4-Amino-5-hydroxymethyl-2-methylpyrimidine diphosphate + 4-Methyl-5-(2-phosphooxyethyl)thiazole => Thiamin monophosphate. 4-Amino-5-hydroxymethyl-2-methylpyrimidine diphosphate + 4-Methyl-5-(2-phosphooxyethyl)thiazole <=> Diphosphate + Thiamin monophosphate (R03223, EC 2.5.1.3). Catalysed by thiamine-phosphate pyrophosphorylase: YPA_3612.

## Further reactions
- Thiamin monophosphate => Thiamine. Thiamin monophosphate + H2O <=> Thiamine + Orthophosphate (R02135, EC 3.1.3.1, 3.1.3.100). Catalysed by alkaline phosphatase: YPA_1647; ribosome biogenesis GTPase / thiamine phosphate phosphatase: YPA_3919.
- Thiamin diphosphate => Thiamin monophosphate. Thiamin diphosphate + H2O <=> Thiamin monophosphate + Orthophosphate (R00615, EC 3.6.1.-). Catalysed by ribosome biogenesis GTPase / thiamine phosphate phosphatase: YPA_3919.
- Thiamin diphosphate => Thiamin triphosphate. Thiamin diphosphate + ADP <=> Thiamin triphosphate + AMP (R11319, EC 2.7.4.3). Catalysed by adenylate kinase: YPA_2611.
- Thiamine => Thiamin monophosphate. ATP + Thiamine <=> ADP + Thiamin monophosphate (R02134, EC 2.7.1.89). Catalysed by thiamine kinase: YPA_1908.
- D-Glyceraldehyde 3-phosphate + Pyruvate => 1-Deoxy-D-xylulose 5-phosphate. Pyruvate + D-Glyceraldehyde 3-phosphate <=> 1-Deoxy-D-xylulose 5-phosphate + CO2 (R05636, EC 2.2.1.7). Catalysed by 1-deoxy-D-xylulose-5-phosphate synthase: YPA_2671.
- [Enzyme]-cysteine + L-Cysteine => [Enzyme]-S-sulfanylcysteine. [Enzyme]-cysteine + L-Cysteine <=> [Enzyme]-S-sulfanylcysteine + L-Alanine (R07460, EC 2.8.1.7). Catalysed by cysteine desulfurase: YPA_1498, YPA_2337.

## Modules complete in this genome
- Thiamine biosynthesis, prokaryotes, AIR (+ DXP/tyrosine) => TMP/TPP (M00127)
